One subsystem of AGORA2 Cutibacterium acnes HL043PA1, a genome-scale metabolic model of Cutibacterium acnes HL043PA1, version 2.01: 5 reactions and 5 genes.

1. 8-amino-7-oxononanoate synthase, EC 2.3.1.47
   L-alanine + proton + Pimeloyl-CoA <-> 8-Amino-7-oxononanoate + Carbon dioxide + Coenzyme A  (cytosol)

2. adenosylmethionine-8-amino-7-oxononanoate transaminase, EC 2.6.1.62
   8-Amino-7-oxononanoate + S-Adenosyl-L-methionine <-> S-Adenosyl-4-methylthio-2-oxobutanoate + 7,8-Diaminononanoate  (cytosol)
   Genes: 765072.3.810.peg

3. dethiobiotin synthase, EC 6.3.3.3
   ATP + Carbon dioxide + 7,8-Diaminononanoate -> ADP + Dethiobiotin + 3 proton + hydrogenphosphate  (cytosol)
   Genes: 765072.3.811.peg

4. Biotin synthase, EC 2.8.1.6
   S-Adenosyl-L-methionine + Dethiobiotin + Sulfur -> Biotin + 5-Deoxyadenosine + proton + L-methionine  (cytosol)
   Genes: 765072.3.1941.peg

5. biotin-carboxyl-carrier-protein:carbon-dioxide ligase (ADP-forming)
   Holocarboxylase (biotin covalent bound to Lys residue of apoC) + ATP + Bicarbonate -> ADP + Carboxybiotin-carboxyl-carrier protein + proton + hydrogenphosphate  (cytosol)
   Genes: (unknown gene and HMPREF9570_RS01580 and unknown gene and HMPREF9570_RS01580) or WP_002516545.1

Genes: 765072.3.810.peg, HMPREF9570_RS01580, WP_002516545.1, 765072.3.1941.peg, 765072.3.811.peg

Subsystem: Biotin metabolism